One subsystem of SRR9220613.asm1 (Gibbons-Lab/2021_microbiome_course_data), a genome-scale metabolic model of an organism or community that the file does not name: 10 reactions and 8 genes.
The model file names no subsystems; reactions are grouped by the subsystem or pathway that their identifiers have in BiGG, VMH, KEGG or MetaCyc, so a group may be only a fragment of its pathway.

1. Salicin 6-phosphate glucohydrolase
   H2O + Salicin 6-phosphate <=> 2-(Hydroxymethyl)phenol + Beta D glucose 6 phosphate  (cytosol)
   Genes: k141_30_446

2. Acylphosphatase (2)
   Acetyl phosphate + H2O => Acetate + H+ + Phosphate  (cytosol)
   Genes: k141_39_455

3. Acetyl-CoA synthetase
   Acetate + ATP + Coenzyme A => Acetyl-CoA + AMP + Diphosphate  (cytosol)
   Genes: k141_22_366

4. Isocitrate:NADP+ oxidoreductase (decarboxylating)
   Isocitrate + Nicotinamide adenine dinucleotide phosphate <=> H+ + Nicotinamide adenine dinucleotide phosphate - reduced + Oxalosuccinate  (cytosol)
   Genes: k141_39_278

5. Oxalosuccinate carboxy-lyase (2-oxoglutarate-forming)
   H+ + Oxalosuccinate => 2-Oxoglutarate + CO2  (cytosol)
   Genes: k141_39_278

6. Lactate-quinone oxidoreductase
   L-Lactate + Menaquinone 7 => Menaquinol 7 + Pyruvate  (cytosol)
   Genes: k141_21_363

7. Malate dehydrogenase (menaquinone 7 as acceptor)
   L-Malate + Menaquinone 7 => Menaquinol 7 + Oxaloacetate  (cytosol)
   Genes: k141_21_363

8. Phosphofructokinase (s7p)
   ATP + Sedoheptulose 7-phosphate => ADP + Sedoheptulose 1,7-bisphosphate + H+  (cytosol)
   Genes: k141_23_66

9. Glyceraldehyde-3-phosphate dehydrogenase
   Glyceraldehyde 3-phosphate + Nicotinamide adenine dinucleotide + Phosphate => 3-Phospho-D-glyceroyl phosphate + Nicotinamide adenine dinucleotide - reduced + H+  (cytosol)
   Genes: k141_18_67

10. Glyceraldehyde-3-phosphate dehydrogenase (NADP)
   3-Phospho-D-glyceroyl phosphate + Nicotinamide adenine dinucleotide phosphate - reduced + H+ => Glyceraldehyde 3-phosphate + Nicotinamide adenine dinucleotide phosphate + Phosphate  (cytosol)
   Genes: k141_22_304

Subsystem: Energy Production and Conversion